EMBL GEMs Sinorhizobium fredii HH103: Threonine and Lysine Metabolism
Organism: Sinorhizobium fredii HH103
13 reactions and 19 genes.
The model file names no subsystems; reactions are grouped by the subsystem or pathway that their identifiers have in BiGG, VMH, KEGG or MetaCyc, so a group may be only a fragment of its pathway.

- L-Aspartate + ATP <=> 4-Phospho-L-aspartate + ADP in the cytosol. Aspartate kinase (EC 2.7.2.4), encoded by WP_014329509.1.
- L-Aspartate 4-semialdehyde + NADP+ + Phosphate <=> 4-Phospho-L-aspartate + H+ + NADPH in the cytosol. Aspartate-semialdehyde dehydrogenase (EC 1.2.1.11), encoded by WP_014330342.1.
- L-Allo-threonine + NADP+ <=> L-2-Amino-3-oxobutanoate + H+ + NADPH in the cytosol. L-allo-threonine dehydrogenase (EC 1.1.1.381), encoded by WP_014331628.1 or WP_014332562.1.
- L-Homoserine + NADP+ <=> L-Aspartate 4-semialdehyde + H+ + NADPH in the cytosol. Homoserine dehydrogenase (NADPH) (EC 1.1.1.3), encoded by WP_014328275.1 or WP_014332655.1.
- L-Aspartate 4-semialdehyde + Pyruvate => 2,3-Dihydrodipicolinate + H+ + 2 H2O in the cytosol. Dihydrodipicolinate synthase, encoded by WP_014331210.1 or WP_014332909.1 or WP_041409315.1.
- 2,3-Dihydrodipicolinate + H+ + NADPH => NADP+ + 2,3,4,5-Tetrahydrodipicolinate in the cytosol. Dihydrodipicolinate reductase (NADPH) (EC 1.3.1.26), encoded by WP_014330527.1.
- H2O + Succinyl-CoA + 2,3,4,5-Tetrahydrodipicolinate => CoA + N-Succinyl-2-L-amino-6-oxoheptanedioate in the cytosol. Tetrahydrodipicolinate succinylase (EC 2.3.1.117), encoded by WP_014327099.1.
- 2-Oxoglutarate + N-Succinyl-LL-2,6-diaminoheptanedioate <=> L-Glutamate + N-Succinyl-2-L-amino-6-oxoheptanedioate in the cytosol. Succinyldiaminopimelate transaminase (EC 2.6.1.17), encoded by WP_014327201.1 or WP_048655454.1.
- ATP + L-Homoserine => ADP + H+ + O-Phospho-L-homoserine in the cytosol. Homoserine kinase (EC 2.7.1.39), encoded by WP_014327602.1.
- H2O + O-Phospho-L-homoserine => Phosphate + L-Threonine in the cytosol. Threonine synthase (EC 4.2.3.1), encoded by WP_014327610.1.
- H2O + N-Succinyl-LL-2,6-diaminoheptanedioate => LL-2,6-Diaminoheptanedioate + Succinate in the cytosol. Succinyl-diaminopimelate desuccinylase (EC 3.5.1.18), encoded by WP_014327092.1.
- LL-2,6-Diaminoheptanedioate <=> Meso-2,6-Diaminoheptanedioate in the cytosol. Diaminopimelate epimerase (EC 5.1.1.7), encoded by WP_014330139.1.
- Meso-2,6-Diaminoheptanedioate + H+ => CO2 + L-Lysine in the cytosol. Diaminopimelate decarboxylase (EC 4.1.1.20), encoded by WP_014329543.1 or WP_014330870.1.

Genes: WP_014330342.1, WP_014329509.1, WP_014331628.1, WP_014332562.1, WP_014329543.1, WP_014330870.1, WP_014330139.1, WP_014330527.1, WP_014331210.1, WP_014332909.1, WP_041409315.1, WP_014328275.1, WP_014332655.1, WP_014327602.1, WP_014327092.1, WP_014327201.1, WP_048655454.1, WP_014327099.1, WP_014327610.1